NAD metabolism in Mus musculus
Subsystem of Mus musculus (SchroederLabWSU/ecMMU1868-TPS), a genome-scale metabolic model of Mus musculus. It holds 54 reactions and 30 genes.

reaction | equation | compartment | EC | gene rule | PMID
NADDP: NAD diphosphatase | Water + Nicotinamide Adenine Dinucleotide + 12237.7 prot_Q3UGL8 → Adenosine Monophosphate + 2 Proton + Nicotinamide Ribotide | cytoplasm | 3.6.1.22, 3.6.1.9 | Nudt12 | -
NMNAT_EXP_1: Nicotinamide-nucleotide adenylyltransferase | Adenosine Triphosphate + Proton + Nicotinamide Ribotide + 0.430685 prot_A0A087WSM7 → Nicotinamide Adenine Dinucleotide + Diphosphate | cytoplasm | 2.7.7.1, 2.7.7.18 | Nmnat3 | -
NMNAT_EXP_2: Nicotinamide-nucleotide adenylyltransferase | Adenosine Triphosphate + Proton + Nicotinamide Ribotide + 2.29666 prot_A0A087WR71 → Nicotinamide Adenine Dinucleotide + Diphosphate | cytoplasm | 2.7.7.1, 2.7.7.18 | Nmnat2 | -
NMNDA: Nicotinamide-nucleotide amidase | Water + Nicotinamide Ribotide + 0.912804 prot_standard → Ammonium + Nicotinate D-Ribonucleotide | cytoplasm | 3.5.1.42 | - | -
DNADDP_REV_EXP_1: Deamino-NAD+ nucleotidohydrolase (reversible) | Adenosine Monophosphate + 2 Proton + Nicotinate D-Ribonucleotide + 1777.78 prot_A0A1W2P6R0 + 12237.7 prot_Q3UGL8 → Deamino-Nad+ + Water | cytoplasm | 3.6.1.22, 3.6.1.9 | Enpp3 and Nudt12 | -
DNADDP_EXP_1: Deamino-NAD+ nucleotidohydrolase | Deamino-Nad+ + Water + 1777.78 prot_A0A1W2P6R0 + 12237.7 prot_Q3UGL8 → Adenosine Monophosphate + 2 Proton + Nicotinate D-Ribonucleotide | cytoplasm | 3.6.1.22, 3.6.1.9 | Enpp3 and Nudt12 | -
DNADDP_REV_EXP_2: Deamino-NAD+ nucleotidohydrolase (reversible) | Adenosine Monophosphate + 2 Proton + Nicotinate D-Ribonucleotide + 2106.31 prot_A0A0R4J1Q7 + 1052.8 prot_Q3UGL8 → Deamino-Nad+ + Water | cytoplasm | 3.6.1.22, 3.6.1.9 | Enpp1 and Nudt12 | -
DNADDP_EXP_2: Deamino-NAD+ nucleotidohydrolase | Deamino-Nad+ + Water + 2106.31 prot_A0A0R4J1Q7 + 1052.8 prot_Q3UGL8 → Adenosine Monophosphate + 2 Proton + Nicotinate D-Ribonucleotide | cytoplasm | 3.6.1.22, 3.6.1.9 | Enpp1 and Nudt12 | -
NAPRT_REV_EXP_1: NAPRTase (rev) (reversible) | Nicotinate D-Ribonucleotide + Diphosphate + 28.6019 prot_A0A2R8VHP2 → Proton + Nicotinate + 5-Phospho-Alpha-D-Ribose 1-Diphosphate | cytoplasm | 2.4.2.11 | Naprt | -
NAPRT_EXP_1: NAPRTase (rev) | Proton + Nicotinate + 28.6019 prot_A0A2R8VHP2 + 5-Phospho-Alpha-D-Ribose 1-Diphosphate → Nicotinate D-Ribonucleotide + Diphosphate | cytoplasm | 2.4.2.11 | Naprt | -
NAPRT_REV_EXP_2: NAPRTase (rev) (reversible) | Nicotinate D-Ribonucleotide + Diphosphate + 1.45972 prot_Q91X91 → Proton + Nicotinate + 5-Phospho-Alpha-D-Ribose 1-Diphosphate | cytoplasm | 2.4.2.11 | Qprt | -
NAPRT_EXP_2: NAPRTase (rev) | Proton + Nicotinate + 62.5595 prot_Q91X91 + 5-Phospho-Alpha-D-Ribose 1-Diphosphate → Nicotinate D-Ribonucleotide + Diphosphate | cytoplasm | 2.4.2.11 | Qprt | -
NMNDA_REV: Nicotinamide-nucleotide amidase (reversible) | Ammonium + Nicotinate D-Ribonucleotide + 0.912804 prot_standard → Water + Nicotinamide Ribotide | cytoplasm | 3.5.1.42 | - | -
NNATr_EXP_1: Nicotinate-nucleotide adenylyltransferase | Adenosine Triphosphate + Proton + Nicotinate D-Ribonucleotide + 0.853075 prot_A0A087WSM7 → Deamino-Nad+ + Diphosphate | cytoplasm | 2.7.7.1, 2.7.7.18 | Nmnat3 | -
NADS1: NAD synthase (nh3) | Adenosine Triphosphate + Deamino-Nad+ + Ammonium + 0.706934 prot_D3Z0K2 → Adenosine Monophosphate + Proton + Nicotinamide Adenine Dinucleotide + Diphosphate | cytoplasm | 6.3.1.5, 6.3.5.1 | Nadsyn1 | -
NADS2: Nicotinate-mononucleotide adenylyltransferase | Adenosine Triphosphate + Deamino-Nad+ + L-Glutamine + Water + 0.483229 prot_D3Z0K2 → Adenosine Monophosphate + L-Glutamate + Proton + Nicotinamide Adenine Dinucleotide + Diphosphate | cytoplasm | 6.3.5.1 | Nadsyn1 | -
NNATr_EXP_2: Nicotinate-nucleotide adenylyltransferase | Adenosine Triphosphate + Proton + Nicotinate D-Ribonucleotide + 2.22407 prot_A0A087WR71 → Deamino-Nad+ + Diphosphate | cytoplasm | 2.7.7.1, 2.7.7.18 | Nmnat2 | -
NNATr_EXP_3: Nicotinate-nucleotide adenylyltransferase | Adenosine Triphosphate + Proton + Nicotinate D-Ribonucleotide + 0.774261 prot_B0QZL2 → Deamino-Nad+ + Diphosphate | cytoplasm | 2.7.7.1, 2.7.7.18 | Nmnat1 | -
NT5C_EXP_1: 5'-nucleotidase | Water + Nicotinate D-Ribonucleotide + 0.410894 prot_A0A494BAN2 → Nicotinate D-Ribonucleoside + Orthophosphate | cytoplasm | 3.1.3.-, 3.1.3.5 | Nt5c2 | -
NICRNS: Nicotinate D-ribonucleotide synthase (ATP) | Adenosine Triphosphate + Nicotinate D-Ribonucleoside + 0.912804 prot_standard → Adenosine Diphosphate + Proton + Nicotinate D-Ribonucleotide | cytoplasm | 2.7.1.173 | - | -
NT5C_EXP_2: 5'-nucleotidase | Water + Nicotinate D-Ribonucleotide + 11.4077 prot_Q9JM14 → Nicotinate D-Ribonucleoside + Orthophosphate | cytoplasm | 3.1.3.-, 3.1.3.5 | Nt5c | -
NT5C_EXP_3: 5'-nucleotidase | Water + Nicotinate D-Ribonucleotide + 1.78189 prot_A0A1W2P6J4 → Nicotinate D-Ribonucleoside + Orthophosphate | cytoplasm | 3.1.3.-, 3.1.3.5 | Nt5c1b | -
NT5C_EXP_4: 5'-nucleotidase | Water + Nicotinate D-Ribonucleotide + 9.4162 prot_A3KFX0 → Nicotinate D-Ribonucleoside + Orthophosphate | cytoplasm | 3.1.3.-, 3.1.3.5 | Nt5c1a | -
NT5C_EXP_5: 5'-nucleotidase | Water + Nicotinate D-Ribonucleotide + 0.0393038 prot_A0A0N4SVS9 → Nicotinate D-Ribonucleoside + Orthophosphate | cytoplasm | 3.1.3.-, 3.1.3.5 | Nt5c3 | -
NT5C_EXP_6: 5'-nucleotidase | Water + Nicotinate D-Ribonucleotide + 14.7833 prot_Q61503 → Nicotinate D-Ribonucleoside + Orthophosphate | cytoplasm | 3.1.3.-, 3.1.3.5 | Nt5e | -
NP1_EXP_1: Nucleotide phosphatase | Proton + Nicotinate + 0.0784444 prot_Q9D8C9 + Alpha-D-Ribose 1-Phosphate → Nicotinate D-Ribonucleoside + Orthophosphate | cytoplasm | 2.4.2.1 | Pnp2 | -
NP1_EXP_2: Nucleotide phosphatase | Proton + Nicotinate + 0.0747153 prot_P23492 + Alpha-D-Ribose 1-Phosphate → Nicotinate D-Ribonucleoside + Orthophosphate | cytoplasm | 2.4.2.1 | Pnp | -
NMNS: NMN synthetase | Proton + Nicotinamide + 27.657 prot_A0A1W2P8A9 + 5-Phospho-Alpha-D-Ribose 1-Diphosphate → Nicotinamide Ribotide + Diphosphate | cytoplasm | 2.4.2.12 | Nampt | -
NNDPR: Nicotinate-nucleotide diphosphorylase (carboxylating) | 2 Proton + 8.75833 prot_Q91X91 + 5-Phospho-Alpha-D-Ribose 1-Diphosphate + Quinolinic Acid → Carbon Dioxide + Nicotinate D-Ribonucleotide + Diphosphate | cytoplasm | 2.4.2.19 | Qprt | -
NADK: NAD kinase | Adenosine Triphosphate + Nicotinamide Adenine Dinucleotide + 80.5556 prot_A2A9N8 → Adenosine Diphosphate + Proton + Nicotinamide Adenine Dinucleotide Phosphate | cytoplasm | 2.7.1.23 | Nadk | -
NADN: NAD nucleosidase | Water + Nicotinamide Adenine Dinucleotide + 0.912804 prot_standard → Adenosine-5'-Diphosphate-Ribose + Proton + Nicotinamide | cytoplasm | 3.2.2.5, 3.2.2.6, 3.5.1.- | - | -
NNMT: Nicotinamide N methyltransferase | S-Adenosyl-L-Methionine + Nicotinamide + 37.0994 prot_D3YX59 → 1-Methylnicotinamide + S-Adenosyl-L-Homocysteine | cytoplasm | 2.1.1.1 | Nnmt | -
PNP_REV_EXP_1: Purine nucleoside phosphorylase (reversible) | Proton + Nicotinamide + 0.0784444 prot_Q9D8C9 + Alpha-D-Ribose 1-Phosphate → Orthophosphate + N-Ribosylnicotinamide | cytoplasm | 2.4.2.1 | Pnp2 | -
PNP_EXP_1: Purine nucleoside phosphorylase | Orthophosphate + 0.199013 prot_Q9D8C9 + N-Ribosylnicotinamide → Proton + Nicotinamide + Alpha-D-Ribose 1-Phosphate | cytoplasm | 2.4.2.1 | Pnp2 | -
PNP_REV_EXP_2: Purine nucleoside phosphorylase (reversible) | Proton + Nicotinamide + 0.0747153 prot_P23492 + Alpha-D-Ribose 1-Phosphate → Orthophosphate + N-Ribosylnicotinamide | cytoplasm | 2.4.2.1 | Pnp | -
PNP_EXP_2: Purine nucleoside phosphorylase | Orthophosphate + 0.189553 prot_P23492 + N-Ribosylnicotinamide → Proton + Nicotinamide + Alpha-D-Ribose 1-Phosphate | cytoplasm | 2.4.2.1 | Pnp | -
RNMK: Ribosylnicotinamide kinase | Adenosine Triphosphate + 1.21183 prot_A0A498WGT1 + N-Ribosylnicotinamide → Adenosine Diphosphate + Proton + Nicotinamide Ribotide | cytoplasm | 2.7.1.22 | Nmrk1 | -
NADNe: NAD nucleosidase,extracellular | Water [extracellular] + Nicotinamide Adenine Dinucleotide [extracellular] + 0.165074 prot_P56528 [cytoplasm] → Adenosine-5'-Diphosphate-Ribose [extracellular] + Proton [extracellular] + Nicotinamide [extracellular] | several | 3.2.2.5, 3.2.2.6, 3.5.1.- | Cd38 | -
NADPN: NADP nucleosidase | Water + Nicotinamide Adenine Dinucleotide Phosphate + 0.912804 prot_standard → Adenosine-5'-Diphosphate-D-Ribose 2-Phosphate + Proton + Nicotinamide | cytoplasm | 3.2.2.6 | - | -
NADPNe: NADP nucleosidase,extracellular | Water [extracellular] + Nicotinamide Adenine Dinucleotide Phosphate [extracellular] + 0.165074 prot_P56528 [cytoplasm] → Adenosine-5'-Diphosphate-D-Ribose 2-Phosphate [extracellular] + Proton [extracellular] + Nicotinamide [extracellular] | several | 3.2.2.6 | Cd38 | -
NADPPPS_EXP_1: NADP phosphatase | Water + Nicotinamide Adenine Dinucleotide Phosphate + 10.1197 prot_Q8CE08 → Nicotinamide Adenine Dinucleotide + Orthophosphate | cytoplasm | 3.1.3.-, 3.1.3.1, 3.1.3.2 | Acp3 | -
NADPPPS_EXP_2: NADP phosphatase | Water + Nicotinamide Adenine Dinucleotide Phosphate + 0.0188638 prot_Q05117 → Nicotinamide Adenine Dinucleotide + Orthophosphate | cytoplasm | 3.1.3.-, 3.1.3.1, 3.1.3.2 | Acp5 | -
NADPPPS_EXP_3: NADP phosphatase | Water + Nicotinamide Adenine Dinucleotide Phosphate + 0.0237828 prot_D3YTS9 → Nicotinamide Adenine Dinucleotide + Orthophosphate | cytoplasm | 3.1.3.-, 3.1.3.1, 3.1.3.2 | Acp4 | -
NADPPPS_EXP_4: NADP phosphatase | Water + Nicotinamide Adenine Dinucleotide Phosphate + 0.00932349 prot_Q4VAI2 → Nicotinamide Adenine Dinucleotide + Orthophosphate | cytoplasm | 3.1.3.-, 3.1.3.1, 3.1.3.2 | Acp1 | -
NADPPPS_EXP_5: NADP phosphatase | Water + Nicotinamide Adenine Dinucleotide Phosphate + 6.57795 prot_D3YUT4 → Nicotinamide Adenine Dinucleotide + Orthophosphate | cytoplasm | 3.1.3.-, 3.1.3.1, 3.1.3.2 | Pxylp1 | -
NADPPPS_EXP_6: NADP phosphatase | Water + Nicotinamide Adenine Dinucleotide Phosphate + 0.0244081 prot_Q8BP40 → Nicotinamide Adenine Dinucleotide + Orthophosphate | cytoplasm | 3.1.3.-, 3.1.3.1, 3.1.3.2 | Acp6 | -
NADPPPS_EXP_7: NADP phosphatase | Water + Nicotinamide Adenine Dinucleotide Phosphate + 1.96013 prot_A0A140LHD2 → Nicotinamide Adenine Dinucleotide + Orthophosphate | cytoplasm | 3.1.3.-, 3.1.3.1, 3.1.3.2 | Acp7 | -
NMNAT_REV_EXP_1: Nicotinamide-nucleotide adenylyltransferase (reversible) | Nicotinamide Adenine Dinucleotide + Diphosphate + 0.625169 prot_A0A087WSM7 → Adenosine Triphosphate + Proton + Nicotinamide Ribotide | cytoplasm | 2.7.7.1, 2.7.7.18 | Nmnat3 | -
NMNAT_REV_EXP_2: Nicotinamide-nucleotide adenylyltransferase (reversible) | Nicotinamide Adenine Dinucleotide + Diphosphate + 2.33613 prot_A0A087WR71 → Adenosine Triphosphate + Proton + Nicotinamide Ribotide | cytoplasm | 2.7.7.1, 2.7.7.18 | Nmnat2 | -
NMNATm: Nicotinamide nucleotide adenylyltransferase  mitochondrial | Adenosine Triphosphate [mitochondrion] + Proton [mitochondrion] + Nicotinamide Ribotide [mitochondrion] + 0.430685 prot_A0A087WSM7 [cytoplasm] → Nicotinamide Adenine Dinucleotide [mitochondrion] + Diphosphate [mitochondrion] | several | 2.7.7.1, 2.7.7.18 | Nmnat3 | -
NMNATn: Nicotinamide-nucleotide adenylyltransferase | Adenosine Triphosphate [nucleus] + Proton [nucleus] + Nicotinamide Ribotide [nucleus] + 0.774261 prot_B0QZL2 [cytoplasm] → Nicotinamide Adenine Dinucleotide [nucleus] + Diphosphate [nucleus] | several | 2.7.7.1, 2.7.7.18 | Nmnat1 | -
NNATn: ATP:nicotinamide-nucleotide adenylyltransferase, nucleus | Adenosine Triphosphate [nucleus] + Proton [nucleus] + Nicotinate D-Ribonucleotide [nucleus] + 0.774261 prot_B0QZL2 [cytoplasm] → Deamino-Nad+ [nucleus] + Diphosphate [nucleus] | several | 2.7.7.1, 2.7.7.18 | Nmnat1 | -
NADS1n: NAD synthase  nh3   nuclear | Adenosine Triphosphate [nucleus] + Deamino-Nad+ [nucleus] + Ammonium [nucleus] + 0.706934 prot_D3Z0K2 [cytoplasm] → Adenosine Monophosphate [nucleus] + Proton [nucleus] + Nicotinamide Adenine Dinucleotide [nucleus] + Diphosphate [nucleus] | several | 6.3.1.5, 6.3.5.1 | Nadsyn1 | -
THD1m: NAD(P) transhydrogenase | Proton [cytoplasm] + Nicotinamide Adenine Dinucleotide - Reduced [mitochondrion] + Nicotinamide Adenine Dinucleotide Phosphate [mitochondrion] + 4.95362 prot_Q3TGH1 [cytoplasm] → Proton [mitochondrion] + Nicotinamide Adenine Dinucleotide [mitochondrion] + Nicotinamide Adenine Dinucleotide Phosphate - Reduced [mitochondrion] | several | 1.6.1.2, 1.6.1.5 | Nnt | -

Genes: Enpp3, Nudt12, Enpp1, Nadk, Cd38, Acp3, Acp5, Acp4, Acp1, Pxylp1, Acp6, Acp7, Nadsyn1, Naprt, Qprt, Nmnat3, Nmnat2, Nmnat1, Nampt, Nnmt, Pnp2, Pnp, Nt5c2, Nt5c, Nt5c1b, Nt5c1a, Nt5c3, Nt5e, Nmrk1, Nnt